BPE_RA8 (Devlin-Moyer/macaw): ethylene biosynthesis V (engineered)
Organism: an organism or community that the file does not name
5 reactions and 6 genes.

reaction | equation | compartment | EC | gene rule | PMID
enolase;phosphoglycerate enolase;phosphopyruvate hydratase | 2-phospho-D-glycerate <-> phosphoenolpyruvate + H2O | system | 4.2.1.11 | BP2386 | -
phosphoenolpyruvate carboxylase | hydrogencarbonate + phosphoenolpyruvate -> oxaloacetate + phosphate | system | 4.1.1.31 | BP0215 | -
citrate synthase; | acetyl-CoA + oxaloacetate + H2O -> citrate + CoA + H+ | system | 2.3.3.16, 2.3.3.1 | BP2358 | -
aconitase;citrate hydro-lyase (cis-aconitate-forming);aconitate hydratase;citrate dehydratase;Cytoplasmic aconitate hydratase | citrate <-> cis-aconitate + H2O | system | - | BP2014 or BP2021 or BP2369 | -
aconitate hydratase;D-threo-isocitrate hydro-lyase (cis-aconitate-forming);aconitase | cis-aconitate + H2O <-> D-threo-isocitrate | system | - | BP2014 or BP2021 | -

Genes: BP2358, BP0215, BP2386, BP2014, BP2021, BP2369